Platelet glycoprotein 4 (gene CD36, UniProt P16671, HMDBP02136, locus 7q11.2); also called CD36 antigen, FAT, Fatty acid translocase, GPIIIB, GPIV, Glycoprotein IIIb, Leukocyte differentiation antigen CD36, PAS IV, PAS-4 protein, Platelet collagen receptor, Platelet glycoprotein IV, Thrombospondin receptor (part 15 of 36)

Organism: Homo sapiens

Associated metabolites:
TG(14:1(9Z)/22:2(13Z,16Z)/22:1(13Z)) (PMID 22753953); TG(14:1(9Z)/22:2(13Z,16Z)/24:1(15Z)) (PMID 22753953); TG(14:1(9Z)/22:2(13Z,16Z)/18:2(9Z,12Z)) (PMID 22753953); TG(14:1(9Z)/22:2(13Z,16Z)/18:3(6Z,9Z,12Z)) (PMID 22753953); TG(14:1(9Z)/22:2(13Z,16Z)/20:2n6) (PMID 22753953); TG(14:1(9Z)/22:2(13Z,16Z)/20:3n6) (PMID 22753953); TG(14:1(9Z)/22:2(13Z,16Z)/20:4(5Z,8Z,11Z,14Z)) (PMID 22753953); TG(14:1(9Z)/22:2(13Z,16Z)/22:2(13Z,16Z)) (PMID 22753953); TG(14:1(9Z)/22:2(13Z,16Z)/22:4(7Z,10Z,13Z,16Z)) (PMID 22753953); TG(14:1(9Z)/22:2(13Z,16Z)/22:5(4Z,7Z,10Z,13Z,16Z)) (PMID 22753953); TG(14:1(9Z)/22:2(13Z,16Z)/18:3(9Z,12Z,15Z)) (PMID 22753953); TG(14:1(9Z)/22:2(13Z,16Z)/18:4(6Z,9Z,12Z,15Z)) (PMID 22753953); TG(14:1(9Z)/22:2(13Z,16Z)/20:4(8Z,11Z,14Z,17Z)) (PMID 22753953); TG(14:1(9Z)/22:2(13Z,16Z)/20:5(5Z,8Z,11Z,14Z,17Z)) (PMID 22753953); TG(14:1(9Z)/22:2(13Z,16Z)/22:5(7Z,10Z,13Z,16Z,19Z)) (PMID 22753953); TG(14:1(9Z)/22:2(13Z,16Z)/22:6(4Z,7Z,10Z,13Z,16Z,19Z)) (PMID 22753953); TG(14:1(9Z)/22:2(13Z,16Z)/O-18:0) (PMID 22753953); TG(14:1(9Z)/22:4(7Z,10Z,13Z,16Z)/14:1(9Z)) (PMID 22753953); TG(14:1(9Z)/22:4(7Z,10Z,13Z,16Z)/16:1(9Z)) (PMID 22753953); TG(14:1(9Z)/22:4(7Z,10Z,13Z,16Z)/18:1(11Z)) (PMID 22753953); TG(14:1(9Z)/22:4(7Z,10Z,13Z,16Z)/18:1(9Z)) (PMID 22753953); TG(14:1(9Z)/22:4(7Z,10Z,13Z,16Z)/20:1(11Z)) (PMID 22753953); TG(14:1(9Z)/22:4(7Z,10Z,13Z,16Z)/20:3(5Z,8Z,11Z)) (PMID 22753953); TG(14:1(9Z)/22:4(7Z,10Z,13Z,16Z)/22:1(13Z)) (PMID 22753953); TG(14:1(9Z)/22:4(7Z,10Z,13Z,16Z)/24:1(15Z)) (PMID 22753953); TG(14:1(9Z)/22:4(7Z,10Z,13Z,16Z)/18:2(9Z,12Z)) (PMID 22753953); TG(14:1(9Z)/22:4(7Z,10Z,13Z,16Z)/18:3(6Z,9Z,12Z)) (PMID 22753953); TG(14:1(9Z)/22:4(7Z,10Z,13Z,16Z)/20:2n6) (PMID 22753953); TG(14:1(9Z)/22:4(7Z,10Z,13Z,16Z)/20:3n6) (PMID 22753953); TG(14:1(9Z)/22:4(7Z,10Z,13Z,16Z)/20:4(5Z,8Z,11Z,14Z)) (PMID 22753953); TG(14:1(9Z)/22:4(7Z,10Z,13Z,16Z)/22:2(13Z,16Z)) (PMID 22753953); TG(14:1(9Z)/22:4(7Z,10Z,13Z,16Z)/22:4(7Z,10Z,13Z,16Z)) (PMID 22753953); TG(14:1(9Z)/22:4(7Z,10Z,13Z,16Z)/22:5(4Z,7Z,10Z,13Z,16Z)) (PMID 22753953); TG(14:1(9Z)/22:4(7Z,10Z,13Z,16Z)/18:3(9Z,12Z,15Z)) (PMID 22753953); TG(14:1(9Z)/22:4(7Z,10Z,13Z,16Z)/18:4(6Z,9Z,12Z,15Z)) (PMID 22753953); TG(14:1(9Z)/22:4(7Z,10Z,13Z,16Z)/20:4(8Z,11Z,14Z,17Z)) (PMID 22753953); TG(14:1(9Z)/22:4(7Z,10Z,13Z,16Z)/20:5(5Z,8Z,11Z,14Z,17Z)) (PMID 22753953); TG(14:1(9Z)/22:4(7Z,10Z,13Z,16Z)/22:5(7Z,10Z,13Z,16Z,19Z)) (PMID 22753953); TG(14:1(9Z)/22:4(7Z,10Z,13Z,16Z)/22:6(4Z,7Z,10Z,13Z,16Z,19Z)) (PMID 22753953); TG(14:1(9Z)/22:4(7Z,10Z,13Z,16Z)/O-18:0) (PMID 22753953); TG(14:1(9Z)/22:5(4Z,7Z,10Z,13Z,16Z)/14:1(9Z)) (PMID 22753953); TG(14:1(9Z)/22:5(4Z,7Z,10Z,13Z,16Z)/16:1(9Z)) (PMID 22753953); TG(14:1(9Z)/22:5(4Z,7Z,10Z,13Z,16Z)/18:1(11Z)) (PMID 22753953); TG(14:1(9Z)/22:5(4Z,7Z,10Z,13Z,16Z)/18:1(9Z)) (PMID 22753953); TG(14:1(9Z)/22:5(4Z,7Z,10Z,13Z,16Z)/20:1(11Z)) (PMID 22753953); TG(14:1(9Z)/22:5(4Z,7Z,10Z,13Z,16Z)/20:3(5Z,8Z,11Z)) (PMID 22753953); TG(14:1(9Z)/22:5(4Z,7Z,10Z,13Z,16Z)/22:1(13Z)) (PMID 22753953); TG(14:1(9Z)/22:5(4Z,7Z,10Z,13Z,16Z)/24:1(15Z)) (PMID 22753953); TG(14:1(9Z)/22:5(4Z,7Z,10Z,13Z,16Z)/18:2(9Z,12Z)) (PMID 22753953); TG(14:1(9Z)/22:5(4Z,7Z,10Z,13Z,16Z)/18:3(6Z,9Z,12Z)) (PMID 22753953); TG(14:1(9Z)/22:5(4Z,7Z,10Z,13Z,16Z)/20:2n6) (PMID 22753953); TG(14:1(9Z)/22:5(4Z,7Z,10Z,13Z,16Z)/20:3n6) (PMID 22753953); TG(14:1(9Z)/22:5(4Z,7Z,10Z,13Z,16Z)/20:4(5Z,8Z,11Z,14Z)) (PMID 22753953); TG(14:1(9Z)/22:5(4Z,7Z,10Z,13Z,16Z)/22:2(13Z,16Z)) (PMID 22753953); TG(14:1(9Z)/22:5(4Z,7Z,10Z,13Z,16Z)/22:4(7Z,10Z,13Z,16Z)) (PMID 22753953); TG(14:1(9Z)/22:5(4Z,7Z,10Z,13Z,16Z)/22:5(4Z,7Z,10Z,13Z,16Z)) (PMID 22753953); TG(14:1(9Z)/22:5(4Z,7Z,10Z,13Z,16Z)/18:3(9Z,12Z,15Z)) (PMID 22753953); TG(14:1(9Z)/22:5(4Z,7Z,10Z,13Z,16Z)/18:4(6Z,9Z,12Z,15Z)) (PMID 22753953); TG(14:1(9Z)/22:5(4Z,7Z,10Z,13Z,16Z)/20:4(8Z,11Z,14Z,17Z)) (PMID 22753953); TG(14:1(9Z)/22:5(4Z,7Z,10Z,13Z,16Z)/20:5(5Z,8Z,11Z,14Z,17Z)) (PMID 22753953); TG(14:1(9Z)/22:5(4Z,7Z,10Z,13Z,16Z)/22:5(7Z,10Z,13Z,16Z,19Z)) (PMID 22753953); TG(14:1(9Z)/22:5(4Z,7Z,10Z,13Z,16Z)/22:6(4Z,7Z,10Z,13Z,16Z,19Z)) (PMID 22753953); TG(14:1(9Z)/22:5(4Z,7Z,10Z,13Z,16Z)/O-18:0) (PMID 22753953); TG(14:1(9Z)/18:3(9Z,12Z,15Z)/14:1(9Z)) (PMID 22753953); TG(14:1(9Z)/18:3(9Z,12Z,15Z)/16:1(9Z)) (PMID 22753953); TG(14:1(9Z)/18:3(9Z,12Z,15Z)/18:1(11Z)) (PMID 22753953); TG(14:1(9Z)/18:3(9Z,12Z,15Z)/18:1(9Z)) (PMID 22753953); TG(14:1(9Z)/18:3(9Z,12Z,15Z)/20:1(11Z)) (PMID 22753953); TG(14:1(9Z)/18:3(9Z,12Z,15Z)/20:3(5Z,8Z,11Z)) (PMID 22753953); TG(14:1(9Z)/18:3(9Z,12Z,15Z)/22:1(13Z)) (PMID 22753953); TG(14:1(9Z)/18:3(9Z,12Z,15Z)/24:1(15Z)) (PMID 22753953); TG(14:1(9Z)/18:3(9Z,12Z,15Z)/18:2(9Z,12Z)) (PMID 22753953); TG(14:1(9Z)/18:3(9Z,12Z,15Z)/18:3(6Z,9Z,12Z)) (PMID 22753953); TG(14:1(9Z)/18:3(9Z,12Z,15Z)/20:2n6) (PMID 22753953); TG(14:1(9Z)/18:3(9Z,12Z,15Z)/20:3n6) (PMID 22753953); TG(14:1(9Z)/18:3(9Z,12Z,15Z)/20:4(5Z,8Z,11Z,14Z)) (PMID 22753953); TG(14:1(9Z)/18:3(9Z,12Z,15Z)/22:2(13Z,16Z)) (PMID 22753953); TG(14:1(9Z)/18:3(9Z,12Z,15Z)/22:4(7Z,10Z,13Z,16Z)) (PMID 22753953); TG(14:1(9Z)/18:3(9Z,12Z,15Z)/22:5(4Z,7Z,10Z,13Z,16Z)) (PMID 22753953); TG(14:1(9Z)/18:3(9Z,12Z,15Z)/18:3(9Z,12Z,15Z)) (PMID 22753953); TG(14:1(9Z)/18:3(9Z,12Z,15Z)/18:4(6Z,9Z,12Z,15Z)) (PMID 22753953); TG(14:1(9Z)/18:3(9Z,12Z,15Z)/20:4(8Z,11Z,14Z,17Z)) (PMID 22753953); TG(14:1(9Z)/18:3(9Z,12Z,15Z)/20:5(5Z,8Z,11Z,14Z,17Z)) (PMID 22753953); TG(14:1(9Z)/18:3(9Z,12Z,15Z)/22:5(7Z,10Z,13Z,16Z,19Z)) (PMID 22753953); TG(14:1(9Z)/18:3(9Z,12Z,15Z)/22:6(4Z,7Z,10Z,13Z,16Z,19Z)) (PMID 22753953); TG(14:1(9Z)/18:3(9Z,12Z,15Z)/O-18:0) (PMID 22753953); TG(14:1(9Z)/18:4(6Z,9Z,12Z,15Z)/14:1(9Z)) (PMID 22753953); TG(14:1(9Z)/18:4(6Z,9Z,12Z,15Z)/16:1(9Z)) (PMID 22753953); TG(14:1(9Z)/18:4(6Z,9Z,12Z,15Z)/18:1(11Z)) (PMID 22753953); TG(14:1(9Z)/18:4(6Z,9Z,12Z,15Z)/18:1(9Z)) (PMID 22753953); TG(14:1(9Z)/18:4(6Z,9Z,12Z,15Z)/20:1(11Z)) (PMID 22753953); TG(14:1(9Z)/18:4(6Z,9Z,12Z,15Z)/20:3(5Z,8Z,11Z)) (PMID 22753953); TG(14:1(9Z)/18:4(6Z,9Z,12Z,15Z)/22:1(13Z)) (PMID 22753953); TG(14:1(9Z)/18:4(6Z,9Z,12Z,15Z)/24:1(15Z)) (PMID 22753953); TG(14:1(9Z)/18:4(6Z,9Z,12Z,15Z)/18:2(9Z,12Z)) (PMID 22753953); TG(14:1(9Z)/18:4(6Z,9Z,12Z,15Z)/18:3(6Z,9Z,12Z)) (PMID 22753953); TG(14:1(9Z)/18:4(6Z,9Z,12Z,15Z)/20:2n6) (PMID 22753953); TG(14:1(9Z)/18:4(6Z,9Z,12Z,15Z)/20:3n6) (PMID 22753953); TG(14:1(9Z)/18:4(6Z,9Z,12Z,15Z)/20:4(5Z,8Z,11Z,14Z)) (PMID 22753953); TG(14:1(9Z)/18:4(6Z,9Z,12Z,15Z)/22:2(13Z,16Z)) (PMID 22753953); TG(14:1(9Z)/18:4(6Z,9Z,12Z,15Z)/22:4(7Z,10Z,13Z,16Z)) (PMID 22753953); TG(14:1(9Z)/18:4(6Z,9Z,12Z,15Z)/22:5(4Z,7Z,10Z,13Z,16Z)) (PMID 22753953); TG(14:1(9Z)/18:4(6Z,9Z,12Z,15Z)/18:3(9Z,12Z,15Z)) (PMID 22753953); TG(14:1(9Z)/18:4(6Z,9Z,12Z,15Z)/18:4(6Z,9Z,12Z,15Z)) (PMID 22753953); TG(14:1(9Z)/18:4(6Z,9Z,12Z,15Z)/20:4(8Z,11Z,14Z,17Z)) (PMID 22753953); TG(14:1(9Z)/18:4(6Z,9Z,12Z,15Z)/20:5(5Z,8Z,11Z,14Z,17Z)) (PMID 22753953); TG(14:1(9Z)/18:4(6Z,9Z,12Z,15Z)/22:5(7Z,10Z,13Z,16Z,19Z)) (PMID 22753953); TG(14:1(9Z)/18:4(6Z,9Z,12Z,15Z)/22:6(4Z,7Z,10Z,13Z,16Z,19Z)) (PMID 22753953); TG(14:1(9Z)/18:4(6Z,9Z,12Z,15Z)/O-18:0) (PMID 22753953); TG(14:1(9Z)/20:4(8Z,11Z,14Z,17Z)/14:1(9Z)) (PMID 22753953); TG(14:1(9Z)/20:4(8Z,11Z,14Z,17Z)/16:1(9Z)) (PMID 22753953); TG(14:1(9Z)/20:4(8Z,11Z,14Z,17Z)/18:1(11Z)) (PMID 22753953); TG(14:1(9Z)/20:4(8Z,11Z,14Z,17Z)/18:1(9Z)) (PMID 22753953); TG(14:1(9Z)/20:4(8Z,11Z,14Z,17Z)/20:1(11Z)) (PMID 22753953); TG(14:1(9Z)/20:4(8Z,11Z,14Z,17Z)/20:3(5Z,8Z,11Z)) (PMID 22753953); TG(14:1(9Z)/20:4(8Z,11Z,14Z,17Z)/22:1(13Z)) (PMID 22753953); TG(14:1(9Z)/20:4(8Z,11Z,14Z,17Z)/24:1(15Z)) (PMID 22753953); TG(14:1(9Z)/20:4(8Z,11Z,14Z,17Z)/18:2(9Z,12Z)) (PMID 22753953); TG(14:1(9Z)/20:4(8Z,11Z,14Z,17Z)/18:3(6Z,9Z,12Z)) (PMID 22753953); TG(14:1(9Z)/20:4(8Z,11Z,14Z,17Z)/20:2n6) (PMID 22753953); TG(14:1(9Z)/20:4(8Z,11Z,14Z,17Z)/20:3n6) (PMID 22753953); TG(14:1(9Z)/20:4(8Z,11Z,14Z,17Z)/20:4(5Z,8Z,11Z,14Z)) (PMID 22753953); TG(14:1(9Z)/20:4(8Z,11Z,14Z,17Z)/22:2(13Z,16Z)) (PMID 22753953); TG(14:1(9Z)/20:4(8Z,11Z,14Z,17Z)/22:4(7Z,10Z,13Z,16Z)) (PMID 22753953); TG(14:1(9Z)/20:4(8Z,11Z,14Z,17Z)/22:5(4Z,7Z,10Z,13Z,16Z)) (PMID 22753953); TG(14:1(9Z)/20:4(8Z,11Z,14Z,17Z)/18:3(9Z,12Z,15Z)) (PMID 22753953); TG(14:1(9Z)/20:4(8Z,11Z,14Z,17Z)/18:4(6Z,9Z,12Z,15Z)) (PMID 22753953); TG(14:1(9Z)/20:4(8Z,11Z,14Z,17Z)/20:4(8Z,11Z,14Z,17Z)) (PMID 22753953); TG(14:1(9Z)/20:4(8Z,11Z,14Z,17Z)/20:5(5Z,8Z,11Z,14Z,17Z)) (PMID 22753953); TG(14:1(9Z)/20:4(8Z,11Z,14Z,17Z)/22:5(7Z,10Z,13Z,16Z,19Z)) (PMID 22753953); TG(14:1(9Z)/20:4(8Z,11Z,14Z,17Z)/22:6(4Z,7Z,10Z,13Z,16Z,19Z)) (PMID 22753953); TG(14:1(9Z)/20:4(8Z,11Z,14Z,17Z)/O-18:0) (PMID 22753953); TG(14:1(9Z)/20:5(5Z,8Z,11Z,14Z,17Z)/14:1(9Z)) (PMID 22753953); TG(14:1(9Z)/20:5(5Z,8Z,11Z,14Z,17Z)/16:1(9Z)) (PMID 22753953); TG(14:1(9Z)/20:5(5Z,8Z,11Z,14Z,17Z)/18:1(11Z)) (PMID 22753953); TG(14:1(9Z)/20:5(5Z,8Z,11Z,14Z,17Z)/18:1(9Z)) (PMID 22753953); TG(14:1(9Z)/20:5(5Z,8Z,11Z,14Z,17Z)/20:1(11Z)) (PMID 22753953); TG(14:1(9Z)/20:5(5Z,8Z,11Z,14Z,17Z)/20:3(5Z,8Z,11Z)) (PMID 22753953); TG(14:1(9Z)/20:5(5Z,8Z,11Z,14Z,17Z)/22:1(13Z)) (PMID 22753953); TG(14:1(9Z)/20:5(5Z,8Z,11Z,14Z,17Z)/24:1(15Z)) (PMID 22753953); TG(14:1(9Z)/20:5(5Z,8Z,11Z,14Z,17Z)/18:2(9Z,12Z)) (PMID 22753953); TG(14:1(9Z)/20:5(5Z,8Z,11Z,14Z,17Z)/18:3(6Z,9Z,12Z)) (PMID 22753953); TG(14:1(9Z)/20:5(5Z,8Z,11Z,14Z,17Z)/20:2n6) (PMID 22753953); TG(14:1(9Z)/20:5(5Z,8Z,11Z,14Z,17Z)/20:3n6) (PMID 22753953); TG(14:1(9Z)/20:5(5Z,8Z,11Z,14Z,17Z)/20:4(5Z,8Z,11Z,14Z)) (PMID 22753953); TG(14:1(9Z)/20:5(5Z,8Z,11Z,14Z,17Z)/22:2(13Z,16Z)) (PMID 22753953); TG(14:1(9Z)/20:5(5Z,8Z,11Z,14Z,17Z)/22:4(7Z,10Z,13Z,16Z)) (PMID 22753953); TG(14:1(9Z)/20:5(5Z,8Z,11Z,14Z,17Z)/22:5(4Z,7Z,10Z,13Z,16Z)) (PMID 22753953); TG(14:1(9Z)/20:5(5Z,8Z,11Z,14Z,17Z)/18:3(9Z,12Z,15Z)) (PMID 22753953); TG(14:1(9Z)/20:5(5Z,8Z,11Z,14Z,17Z)/18:4(6Z,9Z,12Z,15Z)) (PMID 22753953); TG(14:1(9Z)/20:5(5Z,8Z,11Z,14Z,17Z)/20:4(8Z,11Z,14Z,17Z)) (PMID 22753953); TG(14:1(9Z)/20:5(5Z,8Z,11Z,14Z,17Z)/20:5(5Z,8Z,11Z,14Z,17Z)) (PMID 22753953); TG(14:1(9Z)/20:5(5Z,8Z,11Z,14Z,17Z)/22:5(7Z,10Z,13Z,16Z,19Z)) (PMID 22753953); TG(14:1(9Z)/20:5(5Z,8Z,11Z,14Z,17Z)/22:6(4Z,7Z,10Z,13Z,16Z,19Z)) (PMID 22753953); TG(14:1(9Z)/20:5(5Z,8Z,11Z,14Z,17Z)/O-18:0) (PMID 22753953); TG(14:1(9Z)/22:5(7Z,10Z,13Z,16Z,19Z)/14:1(9Z)) (PMID 22753953); TG(14:1(9Z)/22:5(7Z,10Z,13Z,16Z,19Z)/16:1(9Z)) (PMID 22753953); TG(14:1(9Z)/22:5(7Z,10Z,13Z,16Z,19Z)/18:1(11Z)) (PMID 22753953); TG(14:1(9Z)/22:5(7Z,10Z,13Z,16Z,19Z)/18:1(9Z)) (PMID 22753953); TG(14:1(9Z)/22:5(7Z,10Z,13Z,16Z,19Z)/20:1(11Z)) (PMID 22753953); TG(14:1(9Z)/22:5(7Z,10Z,13Z,16Z,19Z)/20:3(5Z,8Z,11Z)) (PMID 22753953); TG(14:1(9Z)/22:5(7Z,10Z,13Z,16Z,19Z)/22:1(13Z)) (PMID 22753953); TG(14:1(9Z)/22:5(7Z,10Z,13Z,16Z,19Z)/24:1(15Z)) (PMID 22753953); TG(14:1(9Z)/22:5(7Z,10Z,13Z,16Z,19Z)/18:2(9Z,12Z)) (PMID 22753953); TG(14:1(9Z)/22:5(7Z,10Z,13Z,16Z,19Z)/18:3(6Z,9Z,12Z)) (PMID 22753953); TG(14:1(9Z)/22:5(7Z,10Z,13Z,16Z,19Z)/20:2n6) (PMID 22753953); TG(14:1(9Z)/22:5(7Z,10Z,13Z,16Z,19Z)/20:3n6) (PMID 22753953); TG(14:1(9Z)/22:5(7Z,10Z,13Z,16Z,19Z)/20:4(5Z,8Z,11Z,14Z)) (PMID 22753953); TG(14:1(9Z)/22:5(7Z,10Z,13Z,16Z,19Z)/22:2(13Z,16Z)) (PMID 22753953); TG(14:1(9Z)/22:5(7Z,10Z,13Z,16Z,19Z)/22:4(7Z,10Z,13Z,16Z)) (PMID 22753953); TG(14:1(9Z)/22:5(7Z,10Z,13Z,16Z,19Z)/22:5(4Z,7Z,10Z,13Z,16Z)) (PMID 22753953); TG(14:1(9Z)/22:5(7Z,10Z,13Z,16Z,19Z)/18:3(9Z,12Z,15Z)) (PMID 22753953); TG(14:1(9Z)/22:5(7Z,10Z,13Z,16Z,19Z)/18:4(6Z,9Z,12Z,15Z)) (PMID 22753953); TG(14:1(9Z)/22:5(7Z,10Z,13Z,16Z,19Z)/20:4(8Z,11Z,14Z,17Z)) (PMID 22753953); TG(14:1(9Z)/22:5(7Z,10Z,13Z,16Z,19Z)/20:5(5Z,8Z,11Z,14Z,17Z)) (PMID 22753953); TG(14:1(9Z)/22:5(7Z,10Z,13Z,16Z,19Z)/22:5(7Z,10Z,13Z,16Z,19Z)) (PMID 22753953); TG(14:1(9Z)/22:5(7Z,10Z,13Z,16Z,19Z)/22:6(4Z,7Z,10Z,13Z,16Z,19Z)) (PMID 22753953); TG(14:1(9Z)/22:5(7Z,10Z,13Z,16Z,19Z)/O-18:0) (PMID 22753953); TG(14:1(9Z)/22:6(4Z,7Z,10Z,13Z,16Z,19Z)/14:1(9Z)) (PMID 22753953); TG(14:1(9Z)/22:6(4Z,7Z,10Z,13Z,16Z,19Z)/16:1(9Z)) (PMID 22753953); TG(14:1(9Z)/22:6(4Z,7Z,10Z,13Z,16Z,19Z)/18:1(11Z)) (PMID 22753953); TG(14:1(9Z)/22:6(4Z,7Z,10Z,13Z,16Z,19Z)/18:1(9Z)) (PMID 22753953); TG(14:1(9Z)/22:6(4Z,7Z,10Z,13Z,16Z,19Z)/20:1(11Z)) (PMID 22753953); TG(14:1(9Z)/22:6(4Z,7Z,10Z,13Z,16Z,19Z)/20:3(5Z,8Z,11Z)) (PMID 22753953); TG(14:1(9Z)/22:6(4Z,7Z,10Z,13Z,16Z,19Z)/22:1(13Z)) (PMID 22753953); TG(14:1(9Z)/22:6(4Z,7Z,10Z,13Z,16Z,19Z)/24:1(15Z)) (PMID 22753953); TG(14:1(9Z)/22:6(4Z,7Z,10Z,13Z,16Z,19Z)/18:2(9Z,12Z)) (PMID 22753953); TG(14:1(9Z)/22:6(4Z,7Z,10Z,13Z,16Z,19Z)/18:3(6Z,9Z,12Z)) (PMID 22753953); TG(14:1(9Z)/22:6(4Z,7Z,10Z,13Z,16Z,19Z)/20:2n6) (PMID 22753953); TG(14:1(9Z)/22:6(4Z,7Z,10Z,13Z,16Z,19Z)/20:3n6) (PMID 22753953); TG(14:1(9Z)/22:6(4Z,7Z,10Z,13Z,16Z,19Z)/20:4(5Z,8Z,11Z,14Z)) (PMID 22753953); TG(14:1(9Z)/22:6(4Z,7Z,10Z,13Z,16Z,19Z)/22:2(13Z,16Z)) (PMID 22753953); TG(14:1(9Z)/22:6(4Z,7Z,10Z,13Z,16Z,19Z)/22:4(7Z,10Z,13Z,16Z)) (PMID 22753953); TG(14:1(9Z)/22:6(4Z,7Z,10Z,13Z,16Z,19Z)/22:5(4Z,7Z,10Z,13Z,16Z)) (PMID 22753953); TG(14:1(9Z)/22:6(4Z,7Z,10Z,13Z,16Z,19Z)/18:3(9Z,12Z,15Z)) (PMID 22753953); TG(14:1(9Z)/22:6(4Z,7Z,10Z,13Z,16Z,19Z)/18:4(6Z,9Z,12Z,15Z)) (PMID 22753953); TG(14:1(9Z)/22:6(4Z,7Z,10Z,13Z,16Z,19Z)/20:4(8Z,11Z,14Z,17Z)) (PMID 22753953); TG(14:1(9Z)/22:6(4Z,7Z,10Z,13Z,16Z,19Z)/20:5(5Z,8Z,11Z,14Z,17Z)) (PMID 22753953); TG(14:1(9Z)/22:6(4Z,7Z,10Z,13Z,16Z,19Z)/22:5(7Z,10Z,13Z,16Z,19Z)) (PMID 22753953); TG(14:1(9Z)/22:6(4Z,7Z,10Z,13Z,16Z,19Z)/22:6(4Z,7Z,10Z,13Z,16Z,19Z)) (PMID 22753953); TG(14:1(9Z)/22:6(4Z,7Z,10Z,13Z,16Z,19Z)/O-18:0) (PMID 22753953); TG(14:1(9Z)/O-18:0/14:1(9Z)) (PMID 22753953); TG(14:1(9Z)/O-18:0/16:1(9Z)) (PMID 22753953); TG(14:1(9Z)/O-18:0/18:1(11Z)) (PMID 22753953); TG(14:1(9Z)/O-18:0/18:1(9Z)) (PMID 22753953); TG(14:1(9Z)/O-18:0/20:1(11Z)) (PMID 22753953); TG(14:1(9Z)/O-18:0/20:3(5Z,8Z,11Z)) (PMID 22753953); TG(14:1(9Z)/O-18:0/22:1(13Z)) (PMID 22753953); TG(14:1(9Z)/O-18:0/24:1(15Z)) (PMID 22753953); TG(14:1(9Z)/O-18:0/18:2(9Z,12Z)) (PMID 22753953); TG(14:1(9Z)/O-18:0/18:3(6Z,9Z,12Z)) (PMID 22753953); TG(14:1(9Z)/O-18:0/20:2n6) (PMID 22753953); TG(14:1(9Z)/O-18:0/20:3n6) (PMID 22753953); TG(14:1(9Z)/O-18:0/20:4(5Z,8Z,11Z,14Z)) (PMID 22753953); TG(14:1(9Z)/O-18:0/22:2(13Z,16Z)) (PMID 22753953); TG(14:1(9Z)/O-18:0/22:4(7Z,10Z,13Z,16Z)) (PMID 22753953); TG(14:1(9Z)/O-18:0/22:5(4Z,7Z,10Z,13Z,16Z)) (PMID 22753953); TG(14:1(9Z)/O-18:0/18:3(9Z,12Z,15Z)) (PMID 22753953); TG(14:1(9Z)/O-18:0/18:4(6Z,9Z,12Z,15Z)) (PMID 22753953); TG(14:1(9Z)/O-18:0/20:4(8Z,11Z,14Z,17Z)) (PMID 22753953); TG(14:1(9Z)/O-18:0/20:5(5Z,8Z,11Z,14Z,17Z)) (PMID 22753953); TG(14:1(9Z)/O-18:0/22:5(7Z,10Z,13Z,16Z,19Z)) (PMID 22753953); TG(14:1(9Z)/O-18:0/22:6(4Z,7Z,10Z,13Z,16Z,19Z)) (PMID 22753953); TG(16:1(9Z)/14:0/20:1(11Z)) (PMID 22753953); TG(16:1(9Z)/14:0/20:3(5Z,8Z,11Z)) (PMID 22753953); TG(16:1(9Z)/14:0/22:1(13Z)) (PMID 22753953); TG(16:1(9Z)/14:0/24:1(15Z)) (PMID 22753953); TG(16:1(9Z)/14:0/18:3(6Z,9Z,12Z)) (PMID 22753953); TG(16:1(9Z)/14:0/20:2n6) (PMID 22753953); TG(16:1(9Z)/14:0/20:3n6) (PMID 22753953); TG(16:1(9Z)/14:0/20:4(5Z,8Z,11Z,14Z)) (PMID 22753953); TG(16:1(9Z)/14:0/22:2(13Z,16Z)) (PMID 22753953); TG(16:1(9Z)/14:0/22:4(7Z,10Z,13Z,16Z)) (PMID 22753953); TG(16:1(9Z)/14:0/22:5(4Z,7Z,10Z,13Z,16Z)) (PMID 22753953); TG(16:1(9Z)/14:0/18:3(9Z,12Z,15Z)) (PMID 22753953); TG(16:1(9Z)/14:0/18:4(6Z,9Z,12Z,15Z)) (PMID 22753953); TG(16:1(9Z)/14:0/20:4(8Z,11Z,14Z,17Z)) (PMID 22753953); TG(16:1(9Z)/14:0/20:5(5Z,8Z,11Z,14Z,17Z)) (PMID 22753953); TG(16:1(9Z)/14:0/22:5(7Z,10Z,13Z,16Z,19Z)) (PMID 22753953); TG(16:1(9Z)/14:0/22:6(4Z,7Z,10Z,13Z,16Z,19Z)) (PMID 22753953); TG(16:1(9Z)/14:0/O-18:0) (PMID 22753953); TG(16:1(9Z)/15:0/16:1(9Z)) (PMID 22753953); TG(16:1(9Z)/15:0/18:1(11Z)) (PMID 22753953); TG(16:1(9Z)/15:0/18:1(9Z)) (PMID 22753953); TG(16:1(9Z)/15:0/20:1(11Z)) (PMID 22753953); TG(16:1(9Z)/15:0/20:3(5Z,8Z,11Z)) (PMID 22753953); TG(16:1(9Z)/15:0/22:1(13Z)) (PMID 22753953); TG(16:1(9Z)/15:0/24:1(15Z)) (PMID 22753953); TG(16:1(9Z)/15:0/18:2(9Z,12Z)) (PMID 22753953); TG(16:1(9Z)/15:0/18:3(6Z,9Z,12Z)) (PMID 22753953); TG(16:1(9Z)/15:0/20:2n6) (PMID 22753953); TG(16:1(9Z)/15:0/20:3n6) (PMID 22753953); TG(16:1(9Z)/15:0/20:4(5Z,8Z,11Z,14Z)) (PMID 22753953); TG(16:1(9Z)/15:0/22:2(13Z,16Z)) (PMID 22753953); TG(16:1(9Z)/15:0/22:4(7Z,10Z,13Z,16Z)) (PMID 22753953); TG(16:1(9Z)/15:0/22:5(4Z,7Z,10Z,13Z,16Z)) (PMID 22753953); TG(16:1(9Z)/15:0/18:3(9Z,12Z,15Z)) (PMID 22753953); TG(16:1(9Z)/15:0/18:4(6Z,9Z,12Z,15Z)) (PMID 22753953); TG(16:1(9Z)/15:0/20:4(8Z,11Z,14Z,17Z)) (PMID 22753953); TG(16:1(9Z)/15:0/20:5(5Z,8Z,11Z,14Z,17Z)) (PMID 22753953); TG(16:1(9Z)/15:0/22:5(7Z,10Z,13Z,16Z,19Z)) (PMID 22753953); TG(16:1(9Z)/15:0/22:6(4Z,7Z,10Z,13Z,16Z,19Z)) (PMID 22753953); TG(16:1(9Z)/15:0/O-18:0) (PMID 22753953); TG(16:1(9Z)/16:0/16:1(9Z)) (PMID 22753953); TG(16:1(9Z)/16:0/18:1(9Z)) (PMID 22753953); TG(16:1(9Z)/16:0/20:1(11Z)) (PMID 22753953); TG(16:1(9Z)/16:0/20:3(5Z,8Z,11Z)) (PMID 22753953); TG(16:1(9Z)/16:0/22:1(13Z)) (PMID 22753953); TG(16:1(9Z)/16:0/24:1(15Z)) (PMID 22753953); TG(16:1(9Z)/16:0/18:2(9Z,12Z)) (PMID 22753953); TG(16:1(9Z)/16:0/18:3(6Z,9Z,12Z)) (PMID 22753953); TG(16:1(9Z)/16:0/20:2n6) (PMID 22753953); TG(16:1(9Z)/16:0/20:3n6) (PMID 22753953); TG(16:1(9Z)/16:0/20:4(5Z,8Z,11Z,14Z)) (PMID 22753953); TG(16:1(9Z)/16:0/22:2(13Z,16Z)) (PMID 22753953); TG(16:1(9Z)/16:0/22:4(7Z,10Z,13Z,16Z)) (PMID 22753953); TG(16:1(9Z)/16:0/22:5(4Z,7Z,10Z,13Z,16Z)) (PMID 22753953); TG(16:1(9Z)/16:0/18:4(6Z,9Z,12Z,15Z)) (PMID 22753953); TG(16:1(9Z)/16:0/20:4(8Z,11Z,14Z,17Z)) (PMID 22753953); TG(16:1(9Z)/16:0/20:5(5Z,8Z,11Z,14Z,17Z)) (PMID 22753953); TG(16:1(9Z)/16:0/22:5(7Z,10Z,13Z,16Z,19Z)) (PMID 22753953); TG(16:1(9Z)/16:0/22:6(4Z,7Z,10Z,13Z,16Z,19Z)) (PMID 22753953); TG(16:1(9Z)/16:0/O-18:0) (PMID 22753953); TG(16:1(9Z)/18:0/16:1(9Z)) (PMID 22753953); TG(16:1(9Z)/18:0/20:3(5Z,8Z,11Z)) (PMID 22753953); TG(16:1(9Z)/18:0/22:1(13Z)) (PMID 22753953); TG(16:1(9Z)/18:0/24:1(15Z)) (PMID 22753953); TG(16:1(9Z)/18:0/18:3(6Z,9Z,12Z)) (PMID 22753953); TG(16:1(9Z)/18:0/20:2n6) (PMID 22753953); TG(16:1(9Z)/18:0/20:3n6) (PMID 22753953); TG(16:1(9Z)/18:0/22:2(13Z,16Z)) (PMID 22753953); TG(16:1(9Z)/18:0/22:4(7Z,10Z,13Z,16Z)) (PMID 22753953); TG(16:1(9Z)/18:0/22:5(4Z,7Z,10Z,13Z,16Z)) (PMID 22753953); TG(16:1(9Z)/18:0/18:3(9Z,12Z,15Z)) (PMID 22753953); TG(16:1(9Z)/18:0/18:4(6Z,9Z,12Z,15Z)) (PMID 22753953); TG(16:1(9Z)/18:0/20:4(8Z,11Z,14Z,17Z)) (PMID 22753953); TG(16:1(9Z)/18:0/20:5(5Z,8Z,11Z,14Z,17Z)) (PMID 22753953); TG(16:1(9Z)/18:0/22:5(7Z,10Z,13Z,16Z,19Z)) (PMID 22753953); TG(16:1(9Z)/18:0/22:6(4Z,7Z,10Z,13Z,16Z,19Z)) (PMID 22753953); TG(16:1(9Z)/18:0/O-18:0) (PMID 22753953); TG(16:1(9Z)/20:0/16:1(9Z)) (PMID 22753953); TG(16:1(9Z)/20:0/18:1(11Z)) (PMID 22753953); TG(16:1(9Z)/20:0/18:1(9Z)) (PMID 22753953); TG(16:1(9Z)/20:0/20:3(5Z,8Z,11Z)) (PMID 22753953); TG(16:1(9Z)/20:0/22:1(13Z)) (PMID 22753953); TG(16:1(9Z)/20:0/24:1(15Z)) (PMID 22753953); TG(16:1(9Z)/20:0/18:2(9Z,12Z)) (PMID 22753953); TG(16:1(9Z)/20:0/18:3(6Z,9Z,12Z)) (PMID 22753953); TG(16:1(9Z)/20:0/20:2n6) (PMID 22753953); TG(16:1(9Z)/20:0/20:3n6) (PMID 22753953); TG(16:1(9Z)/20:0/22:2(13Z,16Z)) (PMID 22753953); TG(16:1(9Z)/20:0/22:4(7Z,10Z,13Z,16Z)) (PMID 22753953); TG(16:1(9Z)/20:0/22:5(4Z,7Z,10Z,13Z,16Z)) (PMID 22753953); TG(16:1(9Z)/20:0/18:3(9Z,12Z,15Z)) (PMID 22753953); TG(16:1(9Z)/20:0/18:4(6Z,9Z,12Z,15Z)) (PMID 22753953); TG(16:1(9Z)/20:0/20:4(8Z,11Z,14Z,17Z)) (PMID 22753953); TG(16:1(9Z)/20:0/20:5(5Z,8Z,11Z,14Z,17Z)) (PMID 22753953); TG(16:1(9Z)/20:0/22:5(7Z,10Z,13Z,16Z,19Z)) (PMID 22753953); TG(16:1(9Z)/20:0/22:6(4Z,7Z,10Z,13Z,16Z,19Z)) (PMID 22753953); TG(16:1(9Z)/20:0/O-18:0) (PMID 22753953); TG(16:1(9Z)/22:0/16:1(9Z)) (PMID 22753953); TG(16:1(9Z)/22:0/18:1(11Z)) (PMID 22753953); TG(16:1(9Z)/22:0/18:1(9Z)) (PMID 22753953); TG(16:1(9Z)/22:0/20:1(11Z)) (PMID 22753953); TG(16:1(9Z)/22:0/20:3(5Z,8Z,11Z)) (PMID 22753953); TG(16:1(9Z)/22:0/22:1(13Z)) (PMID 22753953); TG(16:1(9Z)/22:0/24:1(15Z)) (PMID 22753953); TG(16:1(9Z)/22:0/18:2(9Z,12Z)) (PMID 22753953); TG(16:1(9Z)/22:0/18:3(6Z,9Z,12Z)) (PMID 22753953); TG(16:1(9Z)/22:0/20:2n6) (PMID 22753953); TG(16:1(9Z)/22:0/20:3n6) (PMID 22753953); TG(16:1(9Z)/22:0/20:4(5Z,8Z,11Z,14Z)) (PMID 22753953); TG(16:1(9Z)/22:0/22:2(13Z,16Z)) (PMID 22753953); TG(16:1(9Z)/22:0/22:4(7Z,10Z,13Z,16Z)) (PMID 22753953); TG(16:1(9Z)/22:0/22:5(4Z,7Z,10Z,13Z,16Z)) (PMID 22753953); TG(16:1(9Z)/22:0/18:3(9Z,12Z,15Z)) (PMID 22753953); TG(16:1(9Z)/22:0/18:4(6Z,9Z,12Z,15Z)) (PMID 22753953); TG(16:1(9Z)/22:0/20:4(8Z,11Z,14Z,17Z)) (PMID 22753953); TG(16:1(9Z)/22:0/20:5(5Z,8Z,11Z,14Z,17Z)) (PMID 22753953); TG(16:1(9Z)/22:0/22:5(7Z,10Z,13Z,16Z,19Z)) (PMID 22753953); TG(16:1(9Z)/22:0/22:6(4Z,7Z,10Z,13Z,16Z,19Z)) (PMID 22753953); TG(16:1(9Z)/22:0/O-18:0) (PMID 22753953); TG(16:1(9Z)/24:0/16:1(9Z)) (PMID 22753953); TG(16:1(9Z)/24:0/18:1(11Z)) (PMID 22753953); TG(16:1(9Z)/24:0/18:1(9Z)) (PMID 22753953); TG(16:1(9Z)/24:0/20:1(11Z)) (PMID 22753953); TG(16:1(9Z)/24:0/20:3(5Z,8Z,11Z)) (PMID 22753953); TG(16:1(9Z)/24:0/22:1(13Z)) (PMID 22753953); TG(16:1(9Z)/24:0/24:1(15Z)) (PMID 22753953); TG(16:1(9Z)/24:0/18:2(9Z,12Z)) (PMID 22753953); TG(16:1(9Z)/24:0/18:3(6Z,9Z,12Z)) (PMID 22753953); TG(16:1(9Z)/24:0/20:2n6) (PMID 22753953); TG(16:1(9Z)/24:0/20:3n6) (PMID 22753953); TG(16:1(9Z)/24:0/20:4(5Z,8Z,11Z,14Z)) (PMID 22753953); TG(16:1(9Z)/24:0/22:2(13Z,16Z)) (PMID 22753953); TG(16:1(9Z)/24:0/22:4(7Z,10Z,13Z,16Z)) (PMID 22753953); TG(16:1(9Z)/24:0/22:5(4Z,7Z,10Z,13Z,16Z)) (PMID 22753953); TG(16:1(9Z)/24:0/18:3(9Z,12Z,15Z)) (PMID 22753953); TG(16:1(9Z)/24:0/18:4(6Z,9Z,12Z,15Z)) (PMID 22753953); TG(16:1(9Z)/24:0/20:4(8Z,11Z,14Z,17Z)) (PMID 22753953); TG(16:1(9Z)/24:0/20:5(5Z,8Z,11Z,14Z,17Z)) (PMID 22753953); TG(16:1(9Z)/24:0/22:5(7Z,10Z,13Z,16Z,19Z)) (PMID 22753953); TG(16:1(9Z)/24:0/22:6(4Z,7Z,10Z,13Z,16Z,19Z)) (PMID 22753953); TG(16:1(9Z)/24:0/O-18:0) (PMID 22753953); TG(16:1(9Z)/14:1(9Z)/16:1(9Z)) (PMID 22753953); TG(16:1(9Z)/14:1(9Z)/18:1(11Z)) (PMID 22753953); TG(16:1(9Z)/14:1(9Z)/18:1(9Z)) (PMID 22753953); TG(16:1(9Z)/14:1(9Z)/20:1(11Z)) (PMID 22753953); TG(16:1(9Z)/14:1(9Z)/20:3(5Z,8Z,11Z)) (PMID 22753953); TG(16:1(9Z)/14:1(9Z)/22:1(13Z)) (PMID 22753953); TG(16:1(9Z)/14:1(9Z)/24:1(15Z)) (PMID 22753953); TG(16:1(9Z)/14:1(9Z)/18:2(9Z,12Z)) (PMID 22753953); TG(16:1(9Z)/14:1(9Z)/18:3(6Z,9Z,12Z)) (PMID 22753953); TG(16:1(9Z)/14:1(9Z)/20:2n6) (PMID 22753953); TG(16:1(9Z)/14:1(9Z)/20:3n6) (PMID 22753953); TG(16:1(9Z)/14:1(9Z)/20:4(5Z,8Z,11Z,14Z)) (PMID 22753953); TG(16:1(9Z)/14:1(9Z)/22:2(13Z,16Z)) (PMID 22753953); TG(16:1(9Z)/14:1(9Z)/22:4(7Z,10Z,13Z,16Z)) (PMID 22753953); TG(16:1(9Z)/14:1(9Z)/22:5(4Z,7Z,10Z,13Z,16Z)) (PMID 22753953); TG(16:1(9Z)/14:1(9Z)/18:3(9Z,12Z,15Z)) (PMID 22753953); TG(16:1(9Z)/14:1(9Z)/18:4(6Z,9Z,12Z,15Z)) (PMID 22753953); TG(16:1(9Z)/14:1(9Z)/20:4(8Z,11Z,14Z,17Z)) (PMID 22753953); TG(16:1(9Z)/14:1(9Z)/20:5(5Z,8Z,11Z,14Z,17Z)) (PMID 22753953); TG(16:1(9Z)/14:1(9Z)/22:5(7Z,10Z,13Z,16Z,19Z)) (PMID 22753953); TG(16:1(9Z)/14:1(9Z)/22:6(4Z,7Z,10Z,13Z,16Z,19Z)) (PMID 22753953); TG(16:1(9Z)/14:1(9Z)/O-18:0) (PMID 22753953); TG(16:1(9Z)/16:1(9Z)/18:1(11Z)) (PMID 22753953); TG(16:1(9Z)/16:1(9Z)/20:3(5Z,8Z,11Z)) (PMID 22753953); TG(16:1(9Z)/16:1(9Z)/22:1(13Z)) (PMID 22753953); TG(16:1(9Z)/16:1(9Z)/24:1(15Z)) (PMID 22753953); TG(16:1(9Z)/16:1(9Z)/18:3(6Z,9Z,12Z)) (PMID 22753953); TG(16:1(9Z)/16:1(9Z)/20:2n6) (PMID 22753953); TG(16:1(9Z)/16:1(9Z)/20:3n6) (PMID 22753953); TG(16:1(9Z)/16:1(9Z)/22:2(13Z,16Z)) (PMID 22753953); TG(16:1(9Z)/16:1(9Z)/22:4(7Z,10Z,13Z,16Z)) (PMID 22753953); TG(16:1(9Z)/16:1(9Z)/22:5(4Z,7Z,10Z,13Z,16Z)) (PMID 22753953); TG(16:1(9Z)/16:1(9Z)/18:3(9Z,12Z,15Z)) (PMID 22753953); TG(16:1(9Z)/16:1(9Z)/18:4(6Z,9Z,12Z,15Z)) (PMID 22753953); TG(16:1(9Z)/16:1(9Z)/20:4(8Z,11Z,14Z,17Z)) (PMID 22753953); TG(16:1(9Z)/16:1(9Z)/20:5(5Z,8Z,11Z,14Z,17Z)) (PMID 22753953)